Pantothenate and CoA biosynthesis in Saccharomyces cerevisiae
Subsystem of Saccharomyces cerevisiae-O-971.673428820528 (SandraCastilloPriego/CarveFungi), a genome-scale metabolic model of Saccharomyces cerevisiae. It holds 8 reactions and 8 genes.
The model file names no subsystems; reactions are grouped by the subsystem or pathway that their identifiers have in BiGG, VMH, KEGG or MetaCyc, so a group may be only a fragment of its pathway.

- 2-dehydropantoate + H+ + NADPH(4-) → NADP(3-) + (R)-pantoate in the cytosol. (R)-Pantoate:NADP+ 2-oxidoreductase (1.1.1.169), encoded by NP_011930.1.
- 3-methyl-2-oxobutanoate + water + (6R)-5,10-methylenetetrahydrofolate(2-) → 2-dehydropantoate + (6S)-5,6,7,8-tetrahydrofolate in the mitochondrion. 5.10-Methylenetetrahydrofolate:3-methyl-2-oxobutanoate hydroxymethyltransferase (2.1.2.11), encoded by NP_009735.3.
- 2 pyruvate + 2 H+ → (S)-2-acetolactate + carbon dioxide in the mitochondrion. pyruvate:pyruvate acetaldehydetransferase (decarboxylating) (2.2.1.6), encoded by NP_013826.1.
- ATP(4-) + (R)-pantothenate → (R)-4'-phosphonatopantothenate(3-) + ADP(3-) + H+ in the cytosol. ATP:pantothenate 4'-phosphotransferase (2.7.1.33), encoded by NP_010820.3.
- (R)-4'-phosphonatopantothenate(3-) + ATP(4-) + L-cysteine zwitterion → N-[(R)-4-phosphonatopantothenoyl]-L-cysteinate(3-) + AMP(2-) + H+ + diphosphate(3-) in the cytosol. (R)-4'-phosphopantothenate:L-cysteine ligase (ATP-utilizing) (6.3.2.51), encoded by NP_012183.2.
- N-[(R)-4-phosphonatopantothenoyl]-L-cysteinate(3-) + H+ → carbon dioxide + D-pantetheine 4'-phosphate(2-) in the cytosol. N-[(R)-4'-Phosphopantothenoyl]-L-cysteine carboxy-lyase (4.1.1.36), encoded by NP_012835.1.
- ATP(4-) + H+ + D-pantetheine 4'-phosphate(2-) → 3'-dephospho-CoA(2-) + diphosphate(3-) in the cytosol. ATP:pantetheine-4'-phosphate adenylyltransferase (2.7.7.3), encoded by NP_011793.3.
- ATP(4-) + 3'-dephospho-CoA(2-) → ADP(3-) + coenzyme A(4-) + H+ in the cytosol. ATP:dephospho-CoA 3'-phosphotransferase (2.7.1.24), encoded by NP_010482.3.